KBase model GCF_001267925.1: Pyrimidine metabolism
Organism: Herbaspirillum hiltneri N3
34 reactions and 32 genes.
The model file names no subsystems; reactions are grouped by the subsystem or pathway that their identifiers have in BiGG, VMH, KEGG or MetaCyc, so a group may be only a fragment of its pathway.

1. ATP:CMP phosphotransferase, EC 2.7.4.14, 2.7.4.25
   ATP + CMP + H+ <-> ADP + CDP  (cytosol)
   Genes: F506_RS21015

2. 2'-Deoxycytidine diphosphate:oxidized-thioredoxin 2'-oxidoreductase, EC 1.17.4.1
   CDP + trdrd -> H2O + dCDP + trdox  (cytosol)
   Genes: F506_RS00750 or F506_RS00745

3. ATP:dCDP phosphotransferase, EC 2.7.4.6
   ATP + dCDP <-> ADP + dCTP  (cytosol)
   Genes: F506_RS10895

4. dCTP aminohydrolase, EC 3.5.4.13
   H2O + H+ + dCTP -> NH3 + dUTP  (cytosol)
   Genes: F506_RS20810

5. ATP:dUDP phosphotransferase, EC 2.7.4.6
   ATP + dUDP <-> ADP + dUTP  (cytosol)
   Genes: F506_RS10895

6. dUTP nucleotidohydrolase, EC 3.6.1.19, 3.6.1.23
   H2O + dUTP -> PPi + 2 H+ + dUMP  (cytosol)
   Genes: F506_RS18750

7. 2'-Deoxyuridine 5'-monophosphate phosphohydrolase, EC 3.1.3.5
   H2O + dUMP -> Phosphate + Deoxyuridine  (cytosol)
   Genes: F506_RS03165 or (F506_RS10500 and F506_RS10865)

8. 5,10-Methylenetetrahydrofolate:dUMP C-methyltransferase, EC 2.1.1.45
   5-10-Methylenetetrahydrofolate + dUMP -> dTMP + Dihydrofolate  (cytosol)
   Genes: F506_RS20750

9. Thymidylate 5'-phosphohydrolase, EC 3.1.3.35, 3.1.3.5
   H2O + dTMP -> Phosphate + Thymidine  (cytosol)
   Genes: F506_RS03165

10. ATP:dTMP phosphotransferase, EC 2.7.4.12, 2.7.4.13, 2.7.4.9
   ATP + H+ + dTMP <-> ADP + dTDP  (cytosol)
   Genes: F506_RS11975

11. ATP:dTDP phosphotransferase, EC 2.7.4.6
   ATP + dTDP <-> ADP + TTP  (cytosol)
   Genes: F506_RS10895

12. ATP:dCMP phosphotransferase, EC 2.7.4.14, 2.7.4.25
   ATP + H+ + dCMP <-> ADP + dCDP  (cytosol)
   Genes: F506_RS21015

13. NADPH:oxidized-thioredoxin oxidoreductase, EC 1.6.4.5, 1.8.1.9
   NADPH + H+ + trdox <-> NADP + trdrd  (cytosol)
   Genes: F506_RS09230 and F506_RS14570

14. 2'-Deoxyuridine 5'-diphosphate:oxidized-thioredoxin 2'-oxidoreductase, EC 1.17.4.1
   UDP + trdrd -> H2O + dUDP + trdox  (cytosol)
   Genes: F506_RS00750 or F506_RS00745

15. ATP:CDP phosphotransferase, EC 2.7.4.6
   ATP + CDP <-> ADP + CTP  (cytosol)
   Genes: F506_RS10895

16. CTP aminohydrolase, EC 3.5.4.13
   H2O + CTP + H+ -> NH3 + UTP  (cytosol)
   Genes: F506_RS20810

17. ATP:UDP phosphotransferase, EC 2.7.4.6
   ATP + UDP <-> ADP + UTP  (cytosol)
   Genes: F506_RS10895

18. 2'-Deoxycytidine 5'-monophosphate phosphohydrolase, EC 3.1.3.-, 3.1.3.5
   H2O + dCMP -> Phosphate + Deoxycytidine  (cytosol)
   Genes: F506_RS03165

19. Cytosine aminohydrolase, EC 3.5.4.1
   H2O + H+ + Cytosine -> NH3 + Uracil  (cytosol)
   Genes: F506_RS11470

20. uracil hydro-lyase (adding D-ribose 5-phosphate;pseudouridine-5'-phosphate-forming), EC 3.2.-.-, 4.2.1.70
   Uracil + ribose-5-phosphate -> H2O + Pseudouridine 5'-phosphate  (cytosol)
   Genes: (F506_RS05745 and F506_RS08640 and F506_RS11645) or (F506_RS14005 and F506_RS10660 and F506_RS05720 and F506_RS18780)

21. UMP:diphosphate phospho-alpha-D-ribosyltransferase, EC 2.4.2.9
   Uracil + PRPP -> PPi + H+ + UMP  (cytosol)
   Genes: F506_RS06785 and F506_RS01165

22. Uridine 5'-monophosphate phosphohydrolase, EC 3.1.3.5
   H2O + UMP -> Phosphate + Uridine  (cytosol)
   Genes: F506_RS03165

23. Orotidine-5'-phosphate:diphosphate phospho-alpha-D-ribosyl-transferase, EC 2.4.2.10
   PRPP + Orotate -> PPi + H+ + Orotidylic acid  (cytosol)
   Genes: F506_RS04375

24. orotidine-5'-phosphate carboxy-lyase (UMP-forming), EC 4.1.1.23
   H+ + Orotidylic acid -> CO2 + UMP  (cytosol)
   Genes: F506_RS18210

25. (S)-Dihydroorotate amidohydrolase, EC 3.5.2.3
   H2O + S-Dihydroorotate <-> H+ + N-Carbamoyl-L-aspartate  (cytosol)
   Genes: F506_RS02185 and F506_RS01175

26. Cytidine-5'-monophosphate phosphohydrolase, EC 3.1.3.5, 3.1.3.91
   H2O + CMP -> Phosphate + Cytidine  (cytosol)
   Genes: F506_RS03165

27. ITP:cytidine 5'-phosphotransferase, EC 2.7.1.48
   ITP + Cytidine <-> CMP + H+ + IDP  (cytosol)
   Genes: F506_RS21015

28. 5-Methylcytosine aminohydrolase, EC 3.5.4.1
   H2O + H+ + 5-Methylcytosine -> NH3 + Thymine  (cytosol)
   Genes: F506_RS11470

29. hydrogen-carbonate:L-glutamine amido-ligase (ADP-forming, carbamate-phosphorylating), EC 6.3.5.5
   H2O + 2 ATP + L-Glutamine + H2CO3 -> 2 ADP + Phosphate + L-Glutamate + 2 H+ + Carbamoylphosphate  (cytosol)
   Genes: F506_RS18875 and F506_RS18880

30. Carbamoyl-phosphate:L-aspartate carbamoyltransferase, EC 2.1.3.2
   L-Aspartate + Carbamoylphosphate -> Phosphate + H+ + N-Carbamoyl-L-aspartate  (cytosol)
   Genes: F506_RS01170

31. 5,6-Dihydrouracil amidohydrolase, EC 3.5.2.2
   H2O + Hydrouracil -> H+ + 3-Ureidopropanoate  (cytosol)
   Genes: F506_RS04090

32. N-Carbamoyl-beta-alanine amidohydrolase, EC 3.5.1.6
   H2O + 2 H+ + 3-Ureidopropanoate -> CO2 + NH3 + beta-Alanine  (cytosol)
   Genes: F506_RS04490

33. 5,6-Dihydrothymine amidohydrolase, EC 3.5.2.2
   H2O + Dihydrothymine -> H+ + 3-Ureidoisobutyrate  (cytosol)
   Genes: F506_RS04090

34. 3-Ureidoisobutyrate amidohydrolase, EC 3.5.1.6
   H2O + 2 H+ + 3-Ureidoisobutyrate -> CO2 + NH3 + 3-Aminoisobutanoate  (cytosol)
   Genes: F506_RS04490

Genes: F506_RS21015, F506_RS10895, F506_RS04490, F506_RS03165, F506_RS18210, F506_RS11470, F506_RS04375, F506_RS02185, F506_RS01175, F506_RS05745, F506_RS08640, F506_RS11645, F506_RS14005, F506_RS10660, F506_RS05720, F506_RS18780, F506_RS06785, F506_RS01165, F506_RS01170, F506_RS20810, F506_RS18875, F506_RS18880, F506_RS04090, F506_RS00750, F506_RS00745, F506_RS10500, F506_RS10865, F506_RS18750, F506_RS11975, F506_RS09230, F506_RS14570, F506_RS20750